One subsystem of Lreu_draft_2 (Lactobacillus_reuteri_MM41A_GEM), a genome-scale metabolic model of Limosilactobacillus reuteri: 3 reactions and 4 genes.
The model file names no subsystems; reactions are grouped by the subsystem or pathway that their identifiers have in BiGG, VMH, KEGG or MetaCyc, so a group may be only a fragment of its pathway.

1. Cob(II)yrinate a,c diamide <=> Cob(I)yrinate a,c diamide
   2 Cob(II)yrinate a,c diamide + NADH -> 2 Cob(I)yrinate a,c diamide + H+ + NAD+  (cytosol)
   Genes: MBLCLPDI_01882

2. Cob(I)yrinate a,c diamide <=>  Adenosyl cobyrinate a,c diamide
   ATP + Cob(I)yrinate a,c diamide + H2O -> Adenosyl cobyrinate diamide + Phosphate + Diphosphate  (cytosol)
   Genes: MBLCLPDI_01893 or MBLCLPDI_01881

3. Adenosyl cobyrinate a,c diamide  <=> Adenosyl cobyrinate hexaamide
   Adenosyl cobyrinate diamide + 4 ATP + 4 L-Glutamine + 4 H2O -> adenosyl-cobyric acid + 4 ADP + 4 L-Glutamate + 4 H+ + 4 Phosphate  (cytosol)
   Genes: MBLCLPDI_01861

Subsystem: Porphyrin and chlorophyll metabolism